Glycerolipid metabolism in an organism or community that the file does not name
Subsystem of EcuniculiEC1 (maureencarey/paradigm), a genome-scale metabolic model of an organism or community that the file does not name. It holds 100 reactions and 6 genes.
The model file names no subsystems; reactions are grouped by the subsystem or pathway that their identifiers have in BiGG, VMH, KEGG or MetaCyc, so a group may be only a fragment of its pathway.

- D-Glyceraldehyde + H+ + NADPH -> Glycerol + NADP+ in the cytosol. Alcohol dehydrogenase  glycerol  NADP (EC 1.1.1.2, 1.1.1.72, 1.1.1.21, 1.1.1.372), encoded by AEWD_010810-t26_1-p1.
- Glycerol + NADP+ -> Dihydroxyacetone + H+ + NADPH in the cytosol. Glycerol dehydrogenase  NADP dependent (EC 1.1.1.156), encoded by AEWD_010810-t26_1-p1.
- Glycerol 3-phosphate + Palmitoyl-CoA (n-C16:0CoA) -> 1-hexadecanoyl-sn-glycerol 3-phosphate + CoA in the cytosol. Glycerol-3-phosphate: acyl-coa acyltransferase (16:0) (EC 2.3.1.15), encoded by AEWD_100210-t26_1-p1.
- 1,2-Diacyl-sn-glycerol (1-hexadecanoyl,2-(11Z)-octadecenoyl, 16:0/18:1(11Z)) + Octadecanoyl-coa -> CoA + Triacylglycerol (16:0/18:1(11Z)/18:0) in the cytosol. Acyl-CoA: diacylglycerol acyltransferase (18:0), encoded by AEWD_100200-t26_1-p1.
- H2O + Triacylglycerol (16:0/18:1(11Z)/18:0) -> 1,2-Diacyl-sn-glycerol (1-hexadecanoyl,2-(11Z)-octadecenoyl, 16:0/18:1(11Z)) + H+ + Octadecanoate (n-C18:0) in the cytosol. Triacylglycerol acylhydrolase (16:0/18:1(11Z)/18:0), encoded by AEWD_040240-t26_1-p1.
- 1,2-Diacyl-sn-glycerol (1-hexadecanoyl,2-(11Z)-octadecenoyl, 16:0/18:1(11Z)) + (11Z)-octadecenoyl-coa -> CoA + Triacylglycerol (16:0/18:1(11Z)/18:1(11Z)) in the cytosol. Acyl-CoA: diacylglycerol acyltransferase (18:1(11Z)), encoded by AEWD_100200-t26_1-p1.
- H2O + Triacylglycerol (16:0/18:1(11Z)/18:1(11Z)) -> 1,2-Diacyl-sn-glycerol (1-hexadecanoyl,2-(11Z)-octadecenoyl, 16:0/18:1(11Z)) + H+ + Octadecenoate (n-C18:1) in the cytosol. Triacylglycerol acylhydrolase (16:0/18:1(11Z)/18:1(11Z)), encoded by AEWD_040240-t26_1-p1.
- 1,2-Diacyl-sn-glycerol (1-hexadecanoyl,2-(11Z)-octadecenoyl, 16:0/18:1(11Z)) + (9Z)-octadecenoyl-coa -> CoA + Triacylglycerol (16:0/18:1(11Z)/18:1(9Z)) in the cytosol. Acyl-CoA: diacylglycerol acyltransferase (18:1(9Z)), encoded by AEWD_100200-t26_1-p1.
- H2O + Triacylglycerol (16:0/18:1(11Z)/18:1(9Z)) -> 1,2-Diacyl-sn-glycerol (1-hexadecanoyl,2-(11Z)-octadecenoyl, 16:0/18:1(11Z)) + H+ + Octadecenoate (18:1(9Z)) in the cytosol. Triacylglycerol acylhydrolase (16:0/18:1(11Z)/18:1(9Z)), encoded by AEWD_040240-t26_1-p1.
- 1,2-Diacyl-sn-glycerol (1-hexadecanoyl,2-(11Z)-octadecenoyl, 16:0/18:1(11Z)) + Pinolenyl-coa -> CoA + Triacylglycerol (16:0/18:1(11Z)/18:3(5Z,9Z,12Z)) in the cytosol. Acyl-CoA: diacylglycerol acyltransferase (18:3(5Z,9Z,12Z)), encoded by AEWD_100200-t26_1-p1.
- H2O + Triacylglycerol (16:0/18:1(11Z)/18:3(5Z,9Z,12Z)) -> 1,2-Diacyl-sn-glycerol (1-hexadecanoyl,2-(11Z)-octadecenoyl, 16:0/18:1(11Z)) + H+ + Pinolenic acid (18:3(5Z,9Z,12Z)) in the cytosol. Triacylglycerol acylhydrolase (16:0/18:1(11Z)/18:3(5Z,9Z,12Z)), encoded by AEWD_040240-t26_1-p1.
- 1,2-Diacyl-sn-glycerol (1-hexadecanoyl,2-(11Z)-octadecenoyl, 16:0/18:1(11Z)) + H2O -> H+ + 1-monoacylglycerol (16:0) + Octadecenoate (n-C18:1) in the cytosol. 1,2-diacyl-sn-glycerol acylhydrolase (16:0/18:1(11Z)), encoded by AEWD_040240-t26_1-p1.
- ATP + CoA + Octadecenoate (n-C18:1) -> AMP + (11Z)-octadecenoyl-coa + Diphosphate in the cytosol. Long-chain acyl-CoA synthetase (18:1(11Z)), encoded by AEWD_100810-t26_1-p1 or AEWD_100830-t26_1-p1.
- 1,2-Diacyl-sn-glycerol (1-octadecanoyl,2-(9Z)-octadecenoyl, 18:0/18:1(9Z)) + (11Z)-octadecenoyl-coa -> CoA + Triacylglycerol (18:0/18:1(9Z)/18:1(11Z)) in the cytosol. Acyl-CoA: diacylglycerol acyltransferase (18:1(11Z)), encoded by AEWD_100200-t26_1-p1.
- H2O + Triacylglycerol (18:0/18:1(9Z)/18:1(11Z)) -> 1,2-Diacyl-sn-glycerol (1-octadecanoyl,2-(9Z)-octadecenoyl, 18:0/18:1(9Z)) + H+ + Octadecenoate (n-C18:1) in the cytosol. Triacylglycerol acylhydrolase (18:0/18:1(9Z)/18:1(11Z)), encoded by AEWD_040240-t26_1-p1.
- 1,2-Diacyl-sn-glycerol (1-octadecanoyl,2-(9Z)-octadecenoyl, 18:0/18:1(9Z)) + Coniferonyl-coa -> CoA + Triacylglycerol (18:0/18:1(9Z)/18:4(5Z,9Z,12Z,15Z)) in the cytosol. Acyl-CoA: diacylglycerol acyltransferase (18:4(5Z,9Z,12Z,15Z)), encoded by AEWD_100200-t26_1-p1.
- H2O + Triacylglycerol (18:0/18:1(9Z)/18:4(5Z,9Z,12Z,15Z)) -> 1,2-Diacyl-sn-glycerol (1-octadecanoyl,2-(9Z)-octadecenoyl, 18:0/18:1(9Z)) + Coniferonic acid (18:4(5Z,9Z,12Z,15Z)) in the cytosol. Triacylglycerol acylhydrolase (18:0/18:1(9Z)/18:4(5Z,9Z,12Z,15Z)), encoded by AEWD_040240-t26_1-p1.
- 1,2-Diacyl-sn-glycerol (1-octadecanoyl,2-(9Z)-octadecenoyl, 18:0/18:1(9Z)) + H2O -> H+ + 1-monoacylglycerol (18:0) + Octadecenoate (18:1(9Z)) in the cytosol. 1,2-diacyl-sn-glycerol acylhydrolase (18:0/18:1(9Z)), encoded by AEWD_040240-t26_1-p1.
- ATP + CoA + Octadecenoate (18:1(9Z)) -> AMP + (9Z)-octadecenoyl-coa + Diphosphate in the cytosol. Long-chain acyl-CoA synthetase (18:1(9Z)), encoded by AEWD_100810-t26_1-p1 or AEWD_100830-t26_1-p1.
- 1,2-Diacyl-sn-glycerol (1-(11Z)-octadecenoyl,2-(9Z)-octadecenoyl, 18:1(11Z)/18:1(9Z)) + (9Z)-octadecenoyl-coa -> CoA + Triacylglycerol (18:1(11Z)/18:1(9Z)/18:1(9Z)) in the cytosol. Acyl-CoA: diacylglycerol acyltransferase (18:1(9Z)), encoded by AEWD_100200-t26_1-p1.
- H2O + Triacylglycerol (18:1(11Z)/18:1(9Z)/18:1(9Z)) -> 1,2-Diacyl-sn-glycerol (1-(11Z)-octadecenoyl,2-(9Z)-octadecenoyl, 18:1(11Z)/18:1(9Z)) + H+ + Octadecenoate (18:1(9Z)) in the cytosol. Triacylglycerol acylhydrolase (18:1(11Z)/18:1(9Z)/18:1(9Z)), encoded by AEWD_040240-t26_1-p1.
- 1,2-Diacyl-sn-glycerol (1-(11Z)-octadecenoyl,2-(9Z)-octadecenoyl, 18:1(11Z)/18:1(9Z)) + (11Z)-octadecenoyl-coa -> CoA + Triacylglycerol (18:1(11Z)/18:1(9Z)/18:1(11Z)) in the cytosol. Acyl-CoA: diacylglycerol acyltransferase (18:1(11Z)), encoded by AEWD_100200-t26_1-p1.
- H2O + Triacylglycerol (18:1(11Z)/18:1(9Z)/18:1(11Z)) -> 1,2-Diacyl-sn-glycerol (1-(11Z)-octadecenoyl,2-(9Z)-octadecenoyl, 18:1(11Z)/18:1(9Z)) + H+ + Octadecenoate (n-C18:1) in the cytosol. Triacylglycerol acylhydrolase (18:1(11Z)/18:1(9Z)/18:1(11Z)), encoded by AEWD_040240-t26_1-p1.
- 1,2-Diacyl-sn-glycerol (1-(11Z)-octadecenoyl,2-(9Z)-octadecenoyl, 18:1(11Z)/18:1(9Z)) + Coniferonyl-coa -> CoA + Triacylglycerol (18:1(11Z)/18:1(9Z)/18:4(5Z,9Z,12Z,15Z)) in the cytosol. Acyl-CoA: diacylglycerol acyltransferase (18:4(5Z,9Z,12Z,15Z)), encoded by AEWD_100200-t26_1-p1.
- H2O + Triacylglycerol (18:1(11Z)/18:1(9Z)/18:4(5Z,9Z,12Z,15Z)) -> 1,2-Diacyl-sn-glycerol (1-(11Z)-octadecenoyl,2-(9Z)-octadecenoyl, 18:1(11Z)/18:1(9Z)) + Coniferonic acid (18:4(5Z,9Z,12Z,15Z)) in the cytosol. Triacylglycerol acylhydrolase (18:1(11Z)/18:1(9Z)/18:4(5Z,9Z,12Z,15Z)), encoded by AEWD_040240-t26_1-p1.
- 1,2-Diacyl-sn-glycerol (1-(11Z)-octadecenoyl,2-(9Z)-octadecenoyl, 18:1(11Z)/18:1(9Z)) + Pinolenyl-coa -> CoA + Triacylglycerol (18:1(11Z)/18:1(9Z)/18:3(5Z,9Z,12Z)) in the cytosol. Acyl-CoA: diacylglycerol acyltransferase (18:3(5Z,9Z,12Z)), encoded by AEWD_100200-t26_1-p1.
- H2O + Triacylglycerol (18:1(11Z)/18:1(9Z)/18:3(5Z,9Z,12Z)) -> 1,2-Diacyl-sn-glycerol (1-(11Z)-octadecenoyl,2-(9Z)-octadecenoyl, 18:1(11Z)/18:1(9Z)) + H+ + Pinolenic acid (18:3(5Z,9Z,12Z)) in the cytosol. Triacylglycerol acylhydrolase (18:1(11Z)/18:1(9Z)/18:3(5Z,9Z,12Z)), encoded by AEWD_040240-t26_1-p1.
- 1,2-Diacyl-sn-glycerol (1-(11Z)-octadecenoyl,2-(9Z)-octadecenoyl, 18:1(11Z)/18:1(9Z)) + Palmitoyl-CoA (n-C16:0CoA) -> CoA + Triacylglycerol (18:1(11Z)/18:1(9Z)/16:0) in the cytosol. Acyl-CoA: diacylglycerol acyltransferase (16:0), encoded by AEWD_100200-t26_1-p1.
- H2O + Triacylglycerol (18:1(11Z)/18:1(9Z)/16:0) -> 1,2-Diacyl-sn-glycerol (1-(11Z)-octadecenoyl,2-(9Z)-octadecenoyl, 18:1(11Z)/18:1(9Z)) + H+ + Hexadecanoate (n-C16:0) in the cytosol. Triacylglycerol acylhydrolase (18:1(11Z)/18:1(9Z)/16:0), encoded by AEWD_040240-t26_1-p1.
- 1,2-Diacyl-sn-glycerol (1-(11Z)-octadecenoyl,2-(9Z)-octadecenoyl, 18:1(11Z)/18:1(9Z)) + Octadecanoyl-coa -> CoA + Triacylglycerol (18:1(11Z)/18:1(9Z)/18:0) in the cytosol. Acyl-CoA: diacylglycerol acyltransferase (18:0), encoded by AEWD_100200-t26_1-p1.
- H2O + Triacylglycerol (18:1(11Z)/18:1(9Z)/18:0) -> 1,2-Diacyl-sn-glycerol (1-(11Z)-octadecenoyl,2-(9Z)-octadecenoyl, 18:1(11Z)/18:1(9Z)) + H+ + Octadecanoate (n-C18:0) in the cytosol. Triacylglycerol acylhydrolase (18:1(11Z)/18:1(9Z)/18:0), encoded by AEWD_040240-t26_1-p1.
- 1,2-Diacyl-sn-glycerol (1-(11Z)-octadecenoyl,2-(9Z)-octadecenoyl, 18:1(11Z)/18:1(9Z)) + H2O -> H+ + 1-monoacylglycerol (18:1(11Z)) + Octadecenoate (18:1(9Z)) in the cytosol. 1,2-diacyl-sn-glycerol acylhydrolase (18:1(11Z)/18:1(9Z)), encoded by AEWD_040240-t26_1-p1.
- ATP + CoA + Octadecanoate (n-C18:0) -> AMP + Octadecanoyl-coa + Diphosphate in the cytosol. Long-chain acyl-CoA synthetase (18:0), encoded by AEWD_100810-t26_1-p1 or AEWD_100830-t26_1-p1.
- 1,2-Diacyl-sn-glycerol (1-hexadecanoyl,2-(9Z)-octadecenoyl, 16:0/18:1(9Z)) + Octadecanoyl-coa -> CoA + Triacylglycerol (16:0/18:1(9Z)/18:0) in the cytosol. Acyl-CoA: diacylglycerol acyltransferase (18:0), encoded by AEWD_100200-t26_1-p1.
- H2O + Triacylglycerol (16:0/18:1(9Z)/18:0) -> 1,2-Diacyl-sn-glycerol (1-hexadecanoyl,2-(9Z)-octadecenoyl, 16:0/18:1(9Z)) + H+ + Octadecanoate (n-C18:0) in the cytosol. Triacylglycerol acylhydrolase (16:0/18:1(9Z)/18:0), encoded by AEWD_040240-t26_1-p1.
- 1,2-Diacyl-sn-glycerol (1-hexadecanoyl,2-(9Z)-octadecenoyl, 16:0/18:1(9Z)) + (11Z)-octadecenoyl-coa -> CoA + Triacylglycerol (16:0/18:1(9Z)/18:1(11Z)) in the cytosol. Acyl-CoA: diacylglycerol acyltransferase (18:1(11Z)), encoded by AEWD_100200-t26_1-p1.
- H2O + Triacylglycerol (16:0/18:1(9Z)/18:1(11Z)) -> 1,2-Diacyl-sn-glycerol (1-hexadecanoyl,2-(9Z)-octadecenoyl, 16:0/18:1(9Z)) + H+ + Octadecenoate (n-C18:1) in the cytosol. Triacylglycerol acylhydrolase (16:0/18:1(9Z)/18:1(11Z)), encoded by AEWD_040240-t26_1-p1.
- 1,2-Diacyl-sn-glycerol (1-hexadecanoyl,2-(9Z)-octadecenoyl, 16:0/18:1(9Z)) + (9Z)-octadecenoyl-coa -> CoA + Triacylglycerol (16:0/18:1(9Z)/18:1(9Z)) in the cytosol. Acyl-CoA: diacylglycerol acyltransferase (18:1(9Z)), encoded by AEWD_100200-t26_1-p1.
- H2O + Triacylglycerol (16:0/18:1(9Z)/18:1(9Z)) -> 1,2-Diacyl-sn-glycerol (1-hexadecanoyl,2-(9Z)-octadecenoyl, 16:0/18:1(9Z)) + H+ + Octadecenoate (18:1(9Z)) in the cytosol. Triacylglycerol acylhydrolase (16:0/18:1(9Z)/18:1(9Z)), encoded by AEWD_040240-t26_1-p1.
- 1,2-Diacyl-sn-glycerol (1-hexadecanoyl,2-(9Z)-octadecenoyl, 16:0/18:1(9Z)) + Pinolenyl-coa -> CoA + Triacylglycerol (16:0/18:1(9Z)/18:3(5Z,9Z,12Z)) in the cytosol. Acyl-CoA: diacylglycerol acyltransferase (18:3(5Z,9Z,12Z)), encoded by AEWD_100200-t26_1-p1.
- H2O + Triacylglycerol (16:0/18:1(9Z)/18:3(5Z,9Z,12Z)) -> 1,2-Diacyl-sn-glycerol (1-hexadecanoyl,2-(9Z)-octadecenoyl, 16:0/18:1(9Z)) + H+ + Pinolenic acid (18:3(5Z,9Z,12Z)) in the cytosol. Triacylglycerol acylhydrolase (16:0/18:1(9Z)/18:3(5Z,9Z,12Z)), encoded by AEWD_040240-t26_1-p1.
- 1,2-Diacyl-sn-glycerol (1-hexadecanoyl,2-(9Z)-octadecenoyl, 16:0/18:1(9Z)) + Coniferonyl-coa -> CoA + Triacylglycerol (16:0/18:1(9Z)/18:4(5Z,9Z,12Z,15Z)) in the cytosol. Acyl-CoA: diacylglycerol acyltransferase (18:4(5Z,9Z,12Z,15Z)), encoded by AEWD_100200-t26_1-p1.
- H2O + Triacylglycerol (16:0/18:1(9Z)/18:4(5Z,9Z,12Z,15Z)) -> 1,2-Diacyl-sn-glycerol (1-hexadecanoyl,2-(9Z)-octadecenoyl, 16:0/18:1(9Z)) + Coniferonic acid (18:4(5Z,9Z,12Z,15Z)) in the cytosol. Triacylglycerol acylhydrolase (16:0/18:1(9Z)/18:4(5Z,9Z,12Z,15Z)), encoded by AEWD_040240-t26_1-p1.
- 1,2-Diacyl-sn-glycerol (1-hexadecanoyl,2-(9Z)-octadecenoyl, 16:0/18:1(9Z)) + Palmitoyl-CoA (n-C16:0CoA) -> CoA + Triacylglycerol (16:0/18:1(9Z)/16:0) in the cytosol. Acyl-CoA: diacylglycerol acyltransferase (16:0), encoded by AEWD_100200-t26_1-p1.
- H2O + Triacylglycerol (16:0/18:1(9Z)/16:0) -> 1,2-Diacyl-sn-glycerol (1-hexadecanoyl,2-(9Z)-octadecenoyl, 16:0/18:1(9Z)) + H+ + Hexadecanoate (n-C16:0) in the cytosol. Triacylglycerol acylhydrolase (16:0/18:1(9Z)/16:0), encoded by AEWD_040240-t26_1-p1.
- 1,2-Diacyl-sn-glycerol (1-hexadecanoyl,2-(9Z)-octadecenoyl, 16:0/18:1(9Z)) + H2O -> H+ + 1-monoacylglycerol (16:0) + Octadecenoate (18:1(9Z)) in the cytosol. 1,2-diacyl-sn-glycerol acylhydrolase (16:0/18:1(9Z)), encoded by AEWD_040240-t26_1-p1.
- Glycerol 3-phosphate + Octadecanoyl-coa -> 1-octadecanoyl-sn-glycerol 3-phosphate + CoA in the cytosol. Glycerol-3-phosphate: acyl-coa acyltransferase (18:0), encoded by AEWD_100210-t26_1-p1.
- 1,2-Diacyl-sn-glycerol (1,2-di-(9Z)-octadecenoyl, 18:1(9Z)/18:1(9Z)) + Octadecanoyl-coa -> CoA + Triacylglycerol (18:1(9Z)/18:1(9Z)/18:0) in the cytosol. Acyl-CoA: diacylglycerol acyltransferase (18:0), encoded by AEWD_100200-t26_1-p1.
- H2O + Triacylglycerol (18:1(9Z)/18:1(9Z)/18:0) -> 1,2-Diacyl-sn-glycerol (1,2-di-(9Z)-octadecenoyl, 18:1(9Z)/18:1(9Z)) + H+ + Octadecanoate (n-C18:0) in the cytosol. Triacylglycerol acylhydrolase (18:1(9Z)/18:1(9Z)/18:0), encoded by AEWD_040240-t26_1-p1.
- 1,2-Diacyl-sn-glycerol (1,2-di-(9Z)-octadecenoyl, 18:1(9Z)/18:1(9Z)) + (11Z)-octadecenoyl-coa -> CoA + Triacylglycerol (18:1(9Z)/18:1(9Z)/18:1(11Z)) in the cytosol. Acyl-CoA: diacylglycerol acyltransferase (18:1(11Z)), encoded by AEWD_100200-t26_1-p1.
- H2O + Triacylglycerol (18:1(9Z)/18:1(9Z)/18:1(11Z)) -> 1,2-Diacyl-sn-glycerol (1,2-di-(9Z)-octadecenoyl, 18:1(9Z)/18:1(9Z)) + H+ + Octadecenoate (n-C18:1) in the cytosol. Triacylglycerol acylhydrolase (18:1(9Z)/18:1(9Z)/18:1(11Z)), encoded by AEWD_040240-t26_1-p1.
- 1,2-Diacyl-sn-glycerol (1,2-di-(9Z)-octadecenoyl, 18:1(9Z)/18:1(9Z)) + (9Z)-octadecenoyl-coa -> CoA + Triacylglycerol (18:1(9Z)/18:1(9Z)/18:1(9Z)) in the cytosol. Acyl-CoA: diacylglycerol acyltransferase (18:1(9Z)), encoded by AEWD_100200-t26_1-p1.
- H2O + Triacylglycerol (18:1(9Z)/18:1(9Z)/18:1(9Z)) -> 1,2-Diacyl-sn-glycerol (1,2-di-(9Z)-octadecenoyl, 18:1(9Z)/18:1(9Z)) + H+ + Octadecenoate (18:1(9Z)) in the cytosol. Triacylglycerol acylhydrolase (18:1(9Z)/18:1(9Z)/18:1(9Z)), encoded by AEWD_040240-t26_1-p1.
- 1,2-Diacyl-sn-glycerol (1,2-di-(9Z)-octadecenoyl, 18:1(9Z)/18:1(9Z)) + Pinolenyl-coa -> CoA + Triacylglycerol (18:1(9Z)/18:1(9Z)/18:3(5Z,9Z,12Z)) in the cytosol. Acyl-CoA: diacylglycerol acyltransferase (18:3(5Z,9Z,12Z)), encoded by AEWD_100200-t26_1-p1.
- H2O + Triacylglycerol (18:1(9Z)/18:1(9Z)/18:3(5Z,9Z,12Z)) -> 1,2-Diacyl-sn-glycerol (1,2-di-(9Z)-octadecenoyl, 18:1(9Z)/18:1(9Z)) + H+ + Pinolenic acid (18:3(5Z,9Z,12Z)) in the cytosol. Triacylglycerol acylhydrolase (18:1(9Z)/18:1(9Z)/18:3(5Z,9Z,12Z)), encoded by AEWD_040240-t26_1-p1.
- 1,2-Diacyl-sn-glycerol (1,2-di-(9Z)-octadecenoyl, 18:1(9Z)/18:1(9Z)) + Palmitoyl-CoA (n-C16:0CoA) -> CoA + Triacylglycerol (18:1(9Z)/18:1(9Z)/16:0) in the cytosol. Acyl-CoA: diacylglycerol acyltransferase (16:0), encoded by AEWD_100200-t26_1-p1.
- H2O + Triacylglycerol (18:1(9Z)/18:1(9Z)/16:0) -> 1,2-Diacyl-sn-glycerol (1,2-di-(9Z)-octadecenoyl, 18:1(9Z)/18:1(9Z)) + H+ + Hexadecanoate (n-C16:0) in the cytosol. Triacylglycerol acylhydrolase (18:1(9Z)/18:1(9Z)/16:0), encoded by AEWD_040240-t26_1-p1.
- 1,2-Diacyl-sn-glycerol (1,2-di-(9Z)-octadecenoyl, 18:1(9Z)/18:1(9Z)) + Coniferonyl-coa -> CoA + Triacylglycerol (18:1(9Z)/18:1(9Z)/18:4(5Z,9Z,12Z,15Z)) in the cytosol. Acyl-CoA: diacylglycerol acyltransferase (18:4(5Z,9Z,12Z,15Z)), encoded by AEWD_100200-t26_1-p1.
- H2O + Triacylglycerol (18:1(9Z)/18:1(9Z)/18:4(5Z,9Z,12Z,15Z)) -> 1,2-Diacyl-sn-glycerol (1,2-di-(9Z)-octadecenoyl, 18:1(9Z)/18:1(9Z)) + Coniferonic acid (18:4(5Z,9Z,12Z,15Z)) in the cytosol. Triacylglycerol acylhydrolase (18:1(9Z)/18:1(9Z)/18:4(5Z,9Z,12Z,15Z)), encoded by AEWD_040240-t26_1-p1.
- 1,2-Diacyl-sn-glycerol (1,2-di-(9Z)-octadecenoyl, 18:1(9Z)/18:1(9Z)) + H2O -> H+ + 1-monoacylglycerol (18:1(9Z)) + Octadecenoate (18:1(9Z)) in the cytosol. 1,2-diacyl-sn-glycerol acylhydrolase (18:1(9Z)/18:1(9Z)), encoded by AEWD_040240-t26_1-p1.
- 1,2-Diacyl-sn-glycerol (1,2-di-(11Z)-octadecenoyl, 18:1(11Z)/18:1(11Z)) + Octadecanoyl-coa -> CoA + Triacylglycerol (18:1(11Z)/18:1(11Z)/18:0) in the cytosol. Acyl-CoA: diacylglycerol acyltransferase (18:0), encoded by AEWD_100200-t26_1-p1.
- H2O + Triacylglycerol (18:1(11Z)/18:1(11Z)/18:0) -> 1,2-Diacyl-sn-glycerol (1,2-di-(11Z)-octadecenoyl, 18:1(11Z)/18:1(11Z)) + H+ + Octadecanoate (n-C18:0) in the cytosol. Triacylglycerol acylhydrolase (18:1(11Z)/18:1(11Z)/18:0), encoded by AEWD_040240-t26_1-p1.
- 1,2-Diacyl-sn-glycerol (1,2-di-(11Z)-octadecenoyl, 18:1(11Z)/18:1(11Z)) + Palmitoyl-CoA (n-C16:0CoA) -> CoA + Triacylglycerol (18:1(11Z)/18:1(11Z)/16:0) in the cytosol. Acyl-CoA: diacylglycerol acyltransferase (16:0), encoded by AEWD_100200-t26_1-p1.
- H2O + Triacylglycerol (18:1(11Z)/18:1(11Z)/16:0) -> 1,2-Diacyl-sn-glycerol (1,2-di-(11Z)-octadecenoyl, 18:1(11Z)/18:1(11Z)) + H+ + Hexadecanoate (n-C16:0) in the cytosol. Triacylglycerol acylhydrolase (18:1(11Z)/18:1(11Z)/16:0), encoded by AEWD_040240-t26_1-p1.
- 1,2-Diacyl-sn-glycerol (1,2-di-(11Z)-octadecenoyl, 18:1(11Z)/18:1(11Z)) + H2O -> H+ + 1-monoacylglycerol (18:1(11Z)) + Octadecenoate (n-C18:1) in the cytosol. 1,2-diacyl-sn-glycerol acylhydrolase (18:1(11Z)/18:1(11Z)), encoded by AEWD_040240-t26_1-p1.
- 1,2-Diacyl-sn-glycerol (1,2-di-(11Z)-octadecenoyl, 18:1(11Z)/18:1(11Z)) + (9Z)-octadecenoyl-coa -> CoA + Triacylglycerol (18:1(11Z)/18:1(11Z)/18:1(9Z)) in the cytosol. Acyl-CoA: diacylglycerol acyltransferase (18:1(9Z)), encoded by AEWD_100200-t26_1-p1.
- H2O + Triacylglycerol (18:1(11Z)/18:1(11Z)/18:1(9Z)) -> 1,2-Diacyl-sn-glycerol (1,2-di-(11Z)-octadecenoyl, 18:1(11Z)/18:1(11Z)) + H+ + Octadecenoate (18:1(9Z)) in the cytosol. Triacylglycerol acylhydrolase (18:1(11Z)/18:1(11Z)/18:1(9Z)), encoded by AEWD_040240-t26_1-p1.
- 1,2-Diacyl-sn-glycerol (1,2-di-(11Z)-octadecenoyl, 18:1(11Z)/18:1(11Z)) + Coniferonyl-coa -> CoA + Triacylglycerol (18:1(11Z)/18:1(11Z)/18:4(5Z,9Z,12Z,15Z)) in the cytosol. Acyl-CoA: diacylglycerol acyltransferase (18:4(5Z,9Z,12Z,15Z)), encoded by AEWD_100200-t26_1-p1.
- H2O + Triacylglycerol (18:1(11Z)/18:1(11Z)/18:4(5Z,9Z,12Z,15Z)) -> 1,2-Diacyl-sn-glycerol (1,2-di-(11Z)-octadecenoyl, 18:1(11Z)/18:1(11Z)) + Coniferonic acid (18:4(5Z,9Z,12Z,15Z)) in the cytosol. Triacylglycerol acylhydrolase (18:1(11Z)/18:1(11Z)/18:4(5Z,9Z,12Z,15Z)), encoded by AEWD_040240-t26_1-p1.
- 1,2-Diacyl-sn-glycerol (1,2-di-(11Z)-octadecenoyl, 18:1(11Z)/18:1(11Z)) + (11Z)-octadecenoyl-coa -> CoA + Triacylglycerol (18:1(11Z)/18:1(11Z)/18:1(11Z)) in the cytosol. Acyl-CoA: diacylglycerol acyltransferase (18:1(11Z)), encoded by AEWD_100200-t26_1-p1.
- H2O + Triacylglycerol (18:1(11Z)/18:1(11Z)/18:1(11Z)) -> 1,2-Diacyl-sn-glycerol (1,2-di-(11Z)-octadecenoyl, 18:1(11Z)/18:1(11Z)) + H+ + Octadecenoate (n-C18:1) in the cytosol. Triacylglycerol acylhydrolase (18:1(11Z)/18:1(11Z)/18:1(11Z)), encoded by AEWD_040240-t26_1-p1.
- 1,2-Diacyl-sn-glycerol (1,2-di-(11Z)-octadecenoyl, 18:1(11Z)/18:1(11Z)) + Pinolenyl-coa -> CoA + Triacylglycerol (18:1(11Z)/18:1(11Z)/18:3(5Z,9Z,12Z)) in the cytosol. Acyl-CoA: diacylglycerol acyltransferase (18:3(5Z,9Z,12Z)), encoded by AEWD_100200-t26_1-p1.
- H2O + Triacylglycerol (18:1(11Z)/18:1(11Z)/18:3(5Z,9Z,12Z)) -> 1,2-Diacyl-sn-glycerol (1,2-di-(11Z)-octadecenoyl, 18:1(11Z)/18:1(11Z)) + H+ + Pinolenic acid (18:3(5Z,9Z,12Z)) in the cytosol. Triacylglycerol acylhydrolase (18:1(11Z)/18:1(11Z)/18:3(5Z,9Z,12Z)), encoded by AEWD_040240-t26_1-p1.
- 1,2-Diacyl-sn-glycerol (1-(9Z)-octadecenoyl,2-(11Z)-octadecenoyl, 18:1(9Z)/18:1(11Z)) + Octadecanoyl-coa -> CoA + Triacylglycerol (18:1(9Z)/18:1(11Z)/18:0) in the cytosol. Acyl-CoA: diacylglycerol acyltransferase (18:0), encoded by AEWD_100200-t26_1-p1.
- H2O + Triacylglycerol (18:1(9Z)/18:1(11Z)/18:0) -> 1,2-Diacyl-sn-glycerol (1-(9Z)-octadecenoyl,2-(11Z)-octadecenoyl, 18:1(9Z)/18:1(11Z)) + H+ + Octadecanoate (n-C18:0) in the cytosol. Triacylglycerol acylhydrolase (18:1(9Z)/18:1(11Z)/18:0), encoded by AEWD_040240-t26_1-p1.
- 1,2-Diacyl-sn-glycerol (1-(9Z)-octadecenoyl,2-(11Z)-octadecenoyl, 18:1(9Z)/18:1(11Z)) + Coniferonyl-coa -> CoA + Triacylglycerol (18:1(9Z)/18:1(11Z)/18:4(5Z,9Z,12Z,15Z)) in the cytosol. Acyl-CoA: diacylglycerol acyltransferase (18:4(5Z,9Z,12Z,15Z)), encoded by AEWD_100200-t26_1-p1.
- H2O + Triacylglycerol (18:1(9Z)/18:1(11Z)/18:4(5Z,9Z,12Z,15Z)) -> 1,2-Diacyl-sn-glycerol (1-(9Z)-octadecenoyl,2-(11Z)-octadecenoyl, 18:1(9Z)/18:1(11Z)) + Coniferonic acid (18:4(5Z,9Z,12Z,15Z)) in the cytosol. Triacylglycerol acylhydrolase (18:1(9Z)/18:1(11Z)/18:4(5Z,9Z,12Z,15Z)), encoded by AEWD_040240-t26_1-p1.
- 1,2-Diacyl-sn-glycerol (1-(9Z)-octadecenoyl,2-(11Z)-octadecenoyl, 18:1(9Z)/18:1(11Z)) + (9Z)-octadecenoyl-coa -> CoA + Triacylglycerol (18:1(9Z)/18:1(11Z)/18:1(9Z)) in the cytosol. Acyl-CoA: diacylglycerol acyltransferase (18:1(9Z)), encoded by AEWD_100200-t26_1-p1.
- H2O + Triacylglycerol (18:1(9Z)/18:1(11Z)/18:1(9Z)) -> 1,2-Diacyl-sn-glycerol (1-(9Z)-octadecenoyl,2-(11Z)-octadecenoyl, 18:1(9Z)/18:1(11Z)) + H+ + Octadecenoate (18:1(9Z)) in the cytosol. Triacylglycerol acylhydrolase (18:1(9Z)/18:1(11Z)/18:1(9Z)), encoded by AEWD_040240-t26_1-p1.
- 1,2-Diacyl-sn-glycerol (1-(9Z)-octadecenoyl,2-(11Z)-octadecenoyl, 18:1(9Z)/18:1(11Z)) + Pinolenyl-coa -> CoA + Triacylglycerol (18:1(9Z)/18:1(11Z)/18:3(5Z,9Z,12Z)) in the cytosol. Acyl-CoA: diacylglycerol acyltransferase (18:3(5Z,9Z,12Z)), encoded by AEWD_100200-t26_1-p1.
- H2O + Triacylglycerol (18:1(9Z)/18:1(11Z)/18:3(5Z,9Z,12Z)) -> 1,2-Diacyl-sn-glycerol (1-(9Z)-octadecenoyl,2-(11Z)-octadecenoyl, 18:1(9Z)/18:1(11Z)) + H+ + Pinolenic acid (18:3(5Z,9Z,12Z)) in the cytosol. Triacylglycerol acylhydrolase (18:1(9Z)/18:1(11Z)/18:3(5Z,9Z,12Z)), encoded by AEWD_040240-t26_1-p1.
- 1,2-Diacyl-sn-glycerol (1-(9Z)-octadecenoyl,2-(11Z)-octadecenoyl, 18:1(9Z)/18:1(11Z)) + H2O -> H+ + 1-monoacylglycerol (18:1(9Z)) + Octadecenoate (n-C18:1) in the cytosol. 1,2-diacyl-sn-glycerol acylhydrolase (18:1(9Z)/18:1(11Z)), encoded by AEWD_040240-t26_1-p1.
- 1,2-Diacyl-sn-glycerol (1-(9Z)-octadecenoyl,2-(11Z)-octadecenoyl, 18:1(9Z)/18:1(11Z)) + Palmitoyl-CoA (n-C16:0CoA) -> CoA + Triacylglycerol (18:1(9Z)/18:1(11Z)/16:0) in the cytosol. Acyl-CoA: diacylglycerol acyltransferase (16:0), encoded by AEWD_100200-t26_1-p1.
- H2O + Triacylglycerol (18:1(9Z)/18:1(11Z)/16:0) -> 1,2-Diacyl-sn-glycerol (1-(9Z)-octadecenoyl,2-(11Z)-octadecenoyl, 18:1(9Z)/18:1(11Z)) + H+ + Hexadecanoate (n-C16:0) in the cytosol. Triacylglycerol acylhydrolase (18:1(9Z)/18:1(11Z)/16:0), encoded by AEWD_040240-t26_1-p1.
- 1,2-Diacyl-sn-glycerol (1-(9Z)-octadecenoyl,2-(11Z)-octadecenoyl, 18:1(9Z)/18:1(11Z)) + (11Z)-octadecenoyl-coa -> CoA + Triacylglycerol (18:1(9Z)/18:1(11Z)/18:1(11Z)) in the cytosol. Acyl-CoA: diacylglycerol acyltransferase (18:1(11Z)), encoded by AEWD_100200-t26_1-p1.
- H2O + Triacylglycerol (18:1(9Z)/18:1(11Z)/18:1(11Z)) -> 1,2-Diacyl-sn-glycerol (1-(9Z)-octadecenoyl,2-(11Z)-octadecenoyl, 18:1(9Z)/18:1(11Z)) + H+ + Octadecenoate (n-C18:1) in the cytosol. Triacylglycerol acylhydrolase (18:1(9Z)/18:1(11Z)/18:1(11Z)), encoded by AEWD_040240-t26_1-p1.
- 1,2-Diacyl-sn-glycerol (1-octadecanoyl,2-(9Z)-octadecenoyl, 18:0/18:1(9Z)) + Octadecanoyl-coa -> CoA + Triacylglycerol (18:0/18:1(9Z)/18:0) in the cytosol. Acyl-CoA: diacylglycerol acyltransferase (18:0), encoded by AEWD_100200-t26_1-p1.
- H2O + Triacylglycerol (18:0/18:1(9Z)/18:0) -> 1,2-Diacyl-sn-glycerol (1-octadecanoyl,2-(9Z)-octadecenoyl, 18:0/18:1(9Z)) + H+ + Octadecanoate (n-C18:0) in the cytosol. Triacylglycerol acylhydrolase (18:0/18:1(9Z)/18:0), encoded by AEWD_040240-t26_1-p1.
- 1,2-Diacyl-sn-glycerol (1-octadecanoyl,2-(9Z)-octadecenoyl, 18:0/18:1(9Z)) + Palmitoyl-CoA (n-C16:0CoA) -> CoA + Triacylglycerol (18:0/18:1(9Z)/16:0) in the cytosol. Acyl-CoA: diacylglycerol acyltransferase (16:0), encoded by AEWD_100200-t26_1-p1.
- H2O + Triacylglycerol (18:0/18:1(9Z)/16:0) -> 1,2-Diacyl-sn-glycerol (1-octadecanoyl,2-(9Z)-octadecenoyl, 18:0/18:1(9Z)) + H+ + Hexadecanoate (n-C16:0) in the cytosol. Triacylglycerol acylhydrolase (18:0/18:1(9Z)/16:0), encoded by AEWD_040240-t26_1-p1.
- 1,2-Diacyl-sn-glycerol (1-octadecanoyl,2-(9Z)-octadecenoyl, 18:0/18:1(9Z)) + (9Z)-octadecenoyl-coa -> CoA + Triacylglycerol (18:0/18:1(9Z)/18:1(9Z)) in the cytosol. Acyl-CoA: diacylglycerol acyltransferase (18:1(9Z)), encoded by AEWD_100200-t26_1-p1.
- H2O + Triacylglycerol (18:0/18:1(9Z)/18:1(9Z)) -> 1,2-Diacyl-sn-glycerol (1-octadecanoyl,2-(9Z)-octadecenoyl, 18:0/18:1(9Z)) + H+ + Octadecenoate (18:1(9Z)) in the cytosol. Triacylglycerol acylhydrolase (18:0/18:1(9Z)/18:1(9Z)), encoded by AEWD_040240-t26_1-p1.
- 1,2-Diacyl-sn-glycerol (1-octadecanoyl,2-(9Z)-octadecenoyl, 18:0/18:1(9Z)) + Pinolenyl-coa -> CoA + Triacylglycerol (18:0/18:1(9Z)/18:3(5Z,9Z,12Z)) in the cytosol. Acyl-CoA: diacylglycerol acyltransferase (18:3(5Z,9Z,12Z)), encoded by AEWD_100200-t26_1-p1.
- H2O + Triacylglycerol (18:0/18:1(9Z)/18:3(5Z,9Z,12Z)) -> 1,2-Diacyl-sn-glycerol (1-octadecanoyl,2-(9Z)-octadecenoyl, 18:0/18:1(9Z)) + H+ + Pinolenic acid (18:3(5Z,9Z,12Z)) in the cytosol. Triacylglycerol acylhydrolase (18:0/18:1(9Z)/18:3(5Z,9Z,12Z)), encoded by AEWD_040240-t26_1-p1.
- Glycerol 3-phosphate + (9Z)-octadecenoyl-coa -> 1-octadec-9-enoyl-sn-glycerol 3-phosphate + CoA in the cytosol. Glycerol-3-phosphate: acyl-coa acyltransferase (18:1(9Z)), encoded by AEWD_100210-t26_1-p1.
- Glycerol 3-phosphate + (11Z)-octadecenoyl-coa -> 1-octadec-11-enoyl-sn-glycerol 3-phosphate + CoA in the cytosol. Glycerol-3-phosphate: acyl-coa acyltransferase (18:1(11Z)), encoded by AEWD_100210-t26_1-p1.
- 1,2-Diacyl-sn-glycerol (1-hexadecanoyl,2-(11Z)-octadecenoyl, 16:0/18:1(11Z)) + Coniferonyl-coa -> CoA + Triacylglycerol (16:0/18:1(11Z)/18:4(5Z,9Z,12Z,15Z)) in the cytosol. Acyl-CoA: diacylglycerol acyltransferase (18:4(5Z,9Z,12Z,15Z)), encoded by AEWD_100200-t26_1-p1.
- H2O + Triacylglycerol (16:0/18:1(11Z)/18:4(5Z,9Z,12Z,15Z)) -> 1,2-Diacyl-sn-glycerol (1-hexadecanoyl,2-(11Z)-octadecenoyl, 16:0/18:1(11Z)) + Coniferonic acid (18:4(5Z,9Z,12Z,15Z)) in the cytosol. Triacylglycerol acylhydrolase (16:0/18:1(11Z)/18:4(5Z,9Z,12Z,15Z)), encoded by AEWD_040240-t26_1-p1.
- 1,2-Diacyl-sn-glycerol (1-hexadecanoyl,2-(11Z)-octadecenoyl, 16:0/18:1(11Z)) + Palmitoyl-CoA (n-C16:0CoA) -> CoA + Triacylglycerol (16:0/18:1(11Z)/16:0) in the cytosol. Acyl-CoA: diacylglycerol acyltransferase (16:0), encoded by AEWD_100200-t26_1-p1.
- H2O + Triacylglycerol (16:0/18:1(11Z)/16:0) -> 1,2-Diacyl-sn-glycerol (1-hexadecanoyl,2-(11Z)-octadecenoyl, 16:0/18:1(11Z)) + H+ + Hexadecanoate (n-C16:0) in the cytosol. Triacylglycerol acylhydrolase (16:0/18:1(11Z)/16:0), encoded by AEWD_040240-t26_1-p1.

Genes: AEWD_010810-t26_1-p1, AEWD_100200-t26_1-p1, AEWD_040240-t26_1-p1, AEWD_100810-t26_1-p1, AEWD_100830-t26_1-p1, AEWD_100210-t26_1-p1